SRR9206066.asm1 (Gibbons-Lab/2021_microbiome_course_data): Heavy Metal Tolerance
Organism: an organism or community that the file does not name
4 reactions and 2 genes.
The model file names no subsystems; reactions are grouped by the subsystem or pathway that their identifiers have in BiGG, VMH, KEGG or MetaCyc, so a group may be only a fragment of its pathway.

- Cadmium [cytosol] + H+ [periplasm] → Cadmium [extracellular space] + H+ [cytosol]. Cadmium  Cd2  transport out via proton antiport  cytosolexternal, encoded by k141_22_88 and k141_34_49.
- Cadmium [periplasm] + H+ [periplasm] → Cadmium [extracellular space] + H+ [cytosol]. Cadmium  Cd2  transport out via proton antiport  periplasmexternal, encoded by k141_22_88 and k141_34_49.
- H+ [periplasm] + Zinc [cytosol] → H+ [cytosol] + Zinc [extracellular space]. Zinc  Zn2  transport out via proton antiport  cytosolexternal, encoded by k141_22_88 and k141_34_49.
- H+ [periplasm] + Zinc [periplasm] → H+ [cytosol] + Zinc [extracellular space]. Zinc  Zn2  transport out via proton antiport  periplasmexternal, encoded by k141_22_88 and k141_34_49.